Starch and sucrose metabolism in Lactobacillus acidophilus
Subsystem of Lactobacillus acidophilus CIRM-BIA 445 (Tjmoutinho/Lactobacillus), a genome-scale metabolic model of Lactobacillus acidophilus. It holds 12 reactions and 13 genes.
The model file names no subsystems; reactions are grouped by the subsystem or pathway that their identifiers have in BiGG, VMH, KEGG or MetaCyc, so a group may be only a fragment of its pathway.

1. alpha,alpha-Trehalose:orthophosphate beta-D-glucosyltransferase (rxn01966_c), EC 2.4.1.64
   Phosphate + TRHL ⇌ D-Glucose + beta-D-Glucose 1-phosphate  (cytosol)
   Genes: 1226678_._3_._peg_._1637

2. Maltose:phosphate 1-beta-D-glucosyltransferase (rxn01132_c), EC 2.4.1.8
   Phosphate + Maltose ⇌ D-Glucose + beta-D-Glucose 1-phosphate  (cytosol)
   Genes: 1226678_._3_._peg_._1637

3. alpha,alpha-Trehalose-6-phosphate phosphoglucohydrolase (rxn00606_c), EC 3.2.1.122, 3.2.1.93
   H2O + Trehalose 6-phosphate ⇌ D-Glucose + D-glucose-6-phosphate  (cytosol)
   Genes: 1226678_._3_._peg_._792

4. Maltodextrin glucosidase (maltotriose) (rxn05746_c), EC 2.4.1.8, 3.2.1.20
   H2O + Amylotriose ⇌ D-Glucose + Maltose  (cytosol)
   Genes: 1226678_._3_._peg_._1639

5. maltose glucohydrolase (rxn00022_c), EC 3.2.1.20
   H2O + Maltose → 2 D-Glucose  (cytosol)
   Genes: 1226678_._3_._peg_._1639 or 1226678_._3_._peg_._1873

6. beta-D-Glucose 1-phosphate 1,6-phosphomutase (rxn01967_c), EC 5.4.2.6
   beta-D-Glucose 1-phosphate ⇌ beta-D-Glucose 6-phosphate  (cytosol)
   Genes: 1226678_._3_._peg_._1636 or 1226678_._3_._peg_._1636

7. cellobiose glucohydrolase (rxn00020_c), EC 3.2.1.21
   H2O + CELB → 2 beta-D-Glucose  (cytosol)
   Genes: 1226678_._3_._peg_._669

8. Maltose-6'-phosphate 6-phosphoglucohydrolase (rxn00607_c), EC 3.2.1.122
   H2O + maltose-6-phosphate → D-Glucose + D-glucose-6-phosphate  (cytosol)
   Genes: 1226678_._3_._peg_._1457

9. cellobiose glucohydrolase (rxn00222_c), EC 3.2.1.21, 3.2.1.74
   H2O + CELB → 2 D-Glucose  (cytosol)
   Genes: 1226678_._3_._peg_._669

10. sucrose:phosphate alpha-D-glucosyltransferase (rxn00577_c), EC 2.4.1.7
   Phosphate + Sucrose ⇌ D-Fructose + Glucose-1-phosphate  (cytosol)
   Genes: 1226678_._3_._peg_._1232 or 1226678_._3_._peg_._319

11. ATP:alpha-D-glucose-1-phosphate adenylyltransferase (rxn00695_c), EC 2.7.7.27
   ATP + Glucose-1-phosphate ⇌ PPi + ADPglucose  (cytosol)
   Genes: (1226678_._3_._peg_._486 or 1226678_._3_._peg_._487) and 1226678_._3_._peg_._488

12. 3-phospho-D-glyceroyl-phosphate:alpha-D-glucose-1-phosphate 6-phosphotransferase (rxn01215_c), EC 2.7.1.106
   H+ + Glucose-1-phosphate + 1,3-Bisphospho-D-glycerate ⇌ 3-Phosphoglycerate + alpha-D-glucose-1,6-biphosphate  (cytosol)
   Genes: 1226678_._3_._peg_._734